One subsystem of AGORA2 Enterococcus faecium 7430166 3, a genome-scale metabolic model of Enterococcus faecium 7430166 3, version 2.01: 9 reactions and 9 genes.

1. D-Fructose 1-Phosphate D-Glyceraldehyde-3-Phosphate-Lyase, EC 4.1.2.13
   D-Fructose 1-phosphate ⇌ Dihydroxyacetone phosphate + D-Glyceraldehyde  (cytosol)
   Genes: SEO_RS07265 or SEO_RS04860

2. Hexokinase (D-Mannose:ATP), EC 2.7.1.1, 2.7.1.7
   ATP + D-Mannose → ADP + proton + D-Mannose 6-phosphate  (cytosol)

3. Mannose-6-Phosphate Isomerase, EC 5.3.1.8
   D-Mannose 6-phosphate ⇌ D-Fructose 6-phosphate  (cytosol)
   Genes: SEO_RS14710 or SEO_RS06510

4. D-Fructose-6-phosphate D-erythrose-4-phosphate-lyase, EC 4.1.2.22
   D-Fructose 6-phosphate + hydrogenphosphate → Acetyl phosphate + D-Erythrose 4-phosphate + Water  (cytosol)
   Genes: SEO_RS09005

5. mannitol-1-phosphate 5-dehydrogenase, EC 1.1.1.17
   D-Mannitol 1-phosphate + Nicotinamide adenine dinucleotide ⇌ D-Fructose 6-phosphate + proton + Nicotinamide adenine dinucleotide - reduced  (cytosol)
   Genes: SEO_RS06550

6. sorbitol-6-phosphate dehydrogenase, EC 1.1.1.140
   Nicotinamide adenine dinucleotide + D-Sorbitol 6-phosphate ⇌ D-Fructose 6-phosphate + proton + Nicotinamide adenine dinucleotide - reduced  (cytosol)
   Genes: SEO_RS09710

7. Phosphomannomutase, EC 5.4.2.8
   D-Mannose 1-phosphate ⇌ D-Mannose 6-phosphate  (cytosol)
   Genes: SEO_RS14105

8. Hexokinase (D-Fructose:ATP), EC 2.7.1.1, 2.7.1.4
   ATP + D-Fructose → ADP + D-Fructose 6-phosphate + proton  (cytosol)

9. Alpha-galactosidase (EC 3.2.1.22)
   Water + mannotriose (beta-1,4) ⇌ D-Galactose + Melibiose  (cytosol)
   Genes: SEO_RS09330

Subsystem: Fructose and mannose metabolism